Glutathione metabolism in Latilactobacillus curvatus
Subsystem of Latilactobacillus_curvatus_ELA214061_testmultiplegenomes (TheMEMOLab/SalmonMicrobialGenomeAtlas_SMGA), a genome-scale metabolic model of Latilactobacillus curvatus. It holds 3 reactions and 2 genes.

- L-cysteinylglycine + H2O -> L-cysteine + Glycine in the cytosol. Alanyl Aminopeptidase (Cys-Gly) (EC 3.4.11.1, 3.4.11.2, 3.4.11.23), encoded by Latilactobacillus_curvatus_ELA214061__testmultiplegenomes.RAST.CDS.1435.
- ATP + L-cysteine + L-glutamate -> ADP + gamma-L-Glutamyl-L-cysteine + H+ + phosphate in the cytosol. Gamma-Glutamylcysteine Synthetase (EC 6.3.2.2), encoded by Latilactobacillus_curvatus_ELA214061__testmultiplegenomes.RAST.CDS.1172.
- ATP + gamma-L-Glutamyl-L-cysteine + Glycine -> ADP + Reduced glutathione + H+ + phosphate in the cytosol. Glutathione Synthetase (EC 6.3.2.3), encoded by Latilactobacillus_curvatus_ELA214061__testmultiplegenomes.RAST.CDS.1172.